Cardiolipin Biosynthesis CL(11:0/20:0/20:0/22:0) (SMP0259876)

Organism: Mus musculus
Category: Metabolite Pathway / Metabolic

Description
Cardiolipin (CL) is an important component of the inner mitochondrial membrane where it constitutes about 20% of the total lipid composition. It is essential for the optimal function of numerous enzymes that are involved in mitochondrial energy metabolism (Wikipedia). Cardiolipin biosynthesis occurs mainly in the mitochondria, but there also exists an alternative synthesis route for CDP-diacylglycerol that takes place in the endoplasmic reticulum. This second route may supplement this pathway. All membrane-localized enzymes are coloured dark green in the image. First, dihydroxyacetone phosphate (or glycerone phosphate) from glycolysis is used by the cytosolic enzyme glycerol-3-phosphate dehydrogenase [NAD(+)] to synthesize sn-glycerol 3-phosphate. Second, the mitochondrial outer membrane enzyme glycerol-3-phosphate acyltransferase esterifies an acyl-group to the sn-1 position of sn-glycerol 3-phosphate to form 1-acyl-sn-glycerol 3-phosphate (lysophosphatidic acid or LPA). Third, the enzyme 1-acyl-sn-glycerol-3-phosphate acyltransferase converts LPA into phosphatidic acid (PA or 1,2-diacyl-sn-glycerol 3-phosphate) by esterifying an acyl-group to the sn-2 position of the glycerol backbone. PA is then transferred to the inner mitochondrial membrane to continue cardiolipin synthesis. Fourth, magnesium-dependent phosphatidate cytidylyltransferase catalyzes the conversion of PA into CDP-diacylglycerol. Fifth, CDP-diacylglycerol--glycerol-3-phosphate 3-phosphatidyltransferase synthesizes phosphatidylglycerophosphate (PGP). Sixth, phosphatidylglycerophosphatase and protein-tyrosine phosphatase dephosphorylates PGP to form phosphatidylglycerol (PG). Last, cardiolipin synthase catalyzes the synthesis of cardiolipin by transferring a phosphatidyl group from a second CDP-diacylglycerol to PG. It requires a divalent metal cation cofactor.

References
PMID 3027100, PMID 3755721, PMID 3015943, PMID 1721057, PMID 16682971, PMID 16141072